# Cardiolipin Biosynthesis CL(i-12:0/16:0/21:0/a-21:0) (SMP0315086)

Organism: Mus musculus
Category: Metabolite Pathway / Metabolic

## Summary
Cardiolipin (CL) is an important component of the inner mitochondrial membrane where it constitutes about 20% of the total lipid composition. It is essential for the optimal function of numerous enzymes that are involved in mitochondrial energy metabolism (Wikipedia). Cardiolipin biosynthesis occurs mainly in the mitochondria, but there also exists an alternative synthesis route for CDP-diacylglycerol that takes place in the endoplasmic reticulum. This second route may supplement this pathway. All membrane-localized enzymes are coloured dark green in the image. First, dihydroxyacetone phosphate (or glycerone phosphate) from glycolysis is used by the cytosolic enzyme glycerol-3-phosphate dehydrogenase [NAD(+)] to synthesize sn-glycerol 3-phosphate. Second, the mitochondrial outer membrane enzyme glycerol-3-phosphate acyltransferase esterifies an acyl-group to the sn-1 position of sn-glycerol 3-phosphate to form 1-acyl-sn-glycerol 3-phosphate (lysophosphatidic acid or LPA). Third, the enzyme 1-acyl-sn-glycerol-3-phosphate acyltransferase converts LPA into phosphatidic acid (PA or 1,2-diacyl-sn-glycerol 3-phosphate) by esterifying an acyl-group to the sn-2 position of the glycerol backbone. PA is then transferred to the inner mitochondrial membrane to continue cardiolipin synthesis. Fourth, magnesium-dependent phosphatidate cytidylyltransferase catalyzes the conversion of PA into CDP-diacylglycerol. Fifth, CDP-diacylglycerol--glycerol-3-phosphate 3-phosphatidyltransferase synthesizes phosphatidylglycerophosphate (PGP). Sixth, phosphatidylglycerophosphatase and protein-tyrosine phosphatase dephosphorylates PGP to form phosphatidylglycerol (PG). Last, cardiolipin synthase catalyzes the synthesis of cardiolipin by transferring a phosphatidyl group from a second CDP-diacylglycerol to PG. It requires a divalent metal cation cofactor.

## References
PMID 3027100, PMID 3755721, PMID 3015943, PMID 1721057, PMID 16682971, PMID 16141072